Thiamine metabolism in Lactobacillus acidipiscis DSM 15836
Subsystem of AGORA2 Lactobacillus acidipiscis DSM 15836, a genome-scale metabolic model of Lactobacillus acidipiscis DSM 15836, version 2.01. It holds 4 reactions and 4 genes.
Reactions are grouped by the subsystem they have in other AGORA2 strains.

1. hydroxymethylpyrimidine kinase (ATP), EC 2.7.1.49
   4-Amino-5-hydroxymethyl-2-methylpyrimidine + ATP → 4-Amino-2-methyl-5-phosphomethylpyrimidine + ADP + H+  (cytoplasm)
   Genes: FC65_RS03705

2. phosphomethylpyrimidine kinase, EC 2.7.4.7
   4-Amino-2-methyl-5-phosphomethylpyrimidine + ATP → 2-Methyl-4-amino-5-hydroxymethylpyrimidine diphosphate + ADP  (cytoplasm)
   Genes: FC65_RS03705

3. thiazole phosphate synthesis
   ATP + L-cysteine + 1-deoxy-D-xylulose 5-phosphate + L-tyrosine → 4-Hydroxy-benzyl alcohol + 4-Methyl-5-(2-phosphoethyl)-thiazole + L-alanine + AMP + CO2 + H2O + H+ + Diphosphate  (cytoplasm)
   Genes: unknown genes and (FC65_RS01860 or FC65_RS02290) and unknown genes

4. Thiamin Pyrophosphokinase (Ec 2.7.6.2)
   ATP + Thiamin → AMP + H+ + Thiamine diphosphate  (cytoplasm)
   Genes: FC65_RS00180